genome4 (anttonalberdi/metadeep): Reactions with no subsystem (part 1 of 2)
Organism: an organism or community that the file does not name
201 reactions and 157 genes.

reaction | equation | compartment | EC | gene rule | PMID
3.1.26.11-RXN: endoribonuclease BN | a tRNA precursor + H2O → mature tRNA + a single-stranded oligoribonucleotide | cytosol | - | NODE_246_length_60926_cov_15.917793_59 | -
AMINOCYL-TRNA-HYDROLASE-RXN: peptidyl-tRNA hydrolase | H2O + an N-modified aminoacyl-[tRNA] → an uncharged tRNA + an N-modified amino acid + H+ | cytosol | - | NODE_823_length_26340_cov_17.603957_10 | -
3.4.11.18-RXN: methionine aminopeptidase | a peptide with an N-terminal L-methionine + H2O → L-methionine + a peptide | cytosol | - | NODE_154_length_77502_cov_17.311219_34 | -
RXN-16009: 3',5'-nucleoside bisphosphate phosphatase | a nucleoside 3',5'-bisphosphate + H2O ⇌ a nucleoside 5'-monophosphate + phosphate | cytosol | - | (NODE_353_length_46380_cov_19.691376_17) or (NODE_246_length_60926_cov_15.917793_54) | -
NUCLEOSIDE-PHOSPHATE-KINASE-RXN: nucleoside monophosphate kinase | a nucleoside 5'-monophosphate + ATP → a nucleoside diphosphate + ADP | cytosol | - | NODE_50_length_135378_cov_16.205737_42 | -
2.7.7.8-RXN: polynucleotide phosphorylase | a single-stranded RNA + phosphate ⇌ a single-stranded RNA + a nucleoside diphosphate | cytosol | - | NODE_533_length_36560_cov_16.272976_31 | -
RXN-12460: L-asparaginyl-tRNAasn hydrolase | an L-asparaginyl-[tRNAAsn] + H2O → L-asparagine + tRNAAsn + H+ | cytosol | - | NODE_823_length_26340_cov_17.603957_10 | -
RXN-23528 | aldehydo-D-glucose + L-asparagine → N-(1-deoxy-D-fructos-1-yl)-L-asparagine + H2O | cytosol | - | - | -
RXN-11586: 23S rRNA m2A2503 methyltransferase | 2 S-adenosyl-L-methionine + adenine2503 in 23S rRNA + 2 a reduced [2Fe-2S] ferredoxin → S-adenosyl-L-homocysteine + L-methionine + 5'-deoxyadenosine + a 2-methyladenine2503 in 23S rRNA + 2 an oxidized [2Fe-2S] ferredoxin | cytosol | - | (NODE_810_length_26654_cov_16.510245_29) or (NODE_810_length_26654_cov_16.510245_30) | -
3.4.21.107-RXN: periplasmic serine endoprotease DegP | H2O + a protein → 2 a peptide + 2 H+ | cytosol | - | (NODE_154_length_77502_cov_17.311219_1) or (NODE_2796_length_10721_cov_17.012282_9) or (NODE_608_length_33447_cov_17.048994_5) | -
RXN-15275 | a β-D-GlcNAc-(1→4)-N-acetyl-1,6-anhydromuramoyl-pentapeptide + H2O → a GlcNAc-1,6-anhydro-MurNAc-tetrapeptide + D-alanine | cytosol | - | (NODE_845_length_25741_cov_16.174531_17) or (NODE_14_length_219794_cov_16.904578_107) | -
RXN-23257 | ATP + D-alanine + D-methionine → D-alanyl-D-methionine + phosphate + ADP + H+ | cytosol | - | NODE_86_length_108149_cov_17.995384_101 | -
3.1.26.4-RXN: ribonuclease | a RNA-DNA hybrid + H2O → DNA + a nucleoside 5'-monophosphate | cytosol | - | (NODE_1303_length_18618_cov_15.753650_13) or (NODE_154_length_77502_cov_17.311219_3) | -
2.7.3.9-RXN: phosphoenol pyruvate:protein phosphotransferase | phosphoenolpyruvate + an [HPr]-L-histidine → pyruvate + an [HPr protein]-Nπ-phospho-L-histidine | cytosol | - | NODE_234_length_62375_cov_17.325947_26 | -
PYFLAVOXRE-RXN: pyruvate-flavodoxin oxidoreductase | pyruvate + CoA + an oxidized flavodoxin + H+ ⇌ acetyl-CoA + CO2 + a reduced flavodoxin | cytosol | - | (NODE_93_length_104323_cov_17.509984_41) or (NODE_93_length_104323_cov_17.509984_38) or (NODE_93_length_104323_cov_17.509984_40) or (NODE_93_length_104323_cov_17.509984_39) | -
2.3.1.128-RXN: ribosomal-protein-S18-alanine N-acetyltransferase | acetyl-CoA + an N-terminal L-alanyl-[S18 protein of 30S ribosome] → an N-terminal N-acetyl-L-alanyl-[S18 protein of 30S ribosome] + CoA + H+ | cytosol | - | NODE_112_length_94190_cov_16.593605_27 | -
RXN-18434: ribosomal-protein-S5-alanine N-acetyltransferase | an N-terminal L-alanyl-[S5 protein of 30S ribosome] + acetyl-CoA → an N-terminal N-acetyl-L-alanyl-[S5 protein of 30S ribosome] + CoA + H+ | cytosol | - | NODE_112_length_94190_cov_16.593605_27 | -
MALTACETYLTRAN-RXN: maltose O-acetyltransferase | maltose + acetyl-CoA → 6-O-acetyl-α-D-glucopyranosyl-(1→4)-D-glucose + CoA | cytosol | - | NODE_845_length_25741_cov_16.174531_23 | -
TDCEACT-RXN: pyruvate formate lyase activating enzyme | S-adenosyl-L-methionine + a [formate C acetyltransferase]-glycine + a reduced flavodoxin → a [formate C acetyltransferase]-glycin -2-yl radical + 5'-deoxyadenosine + L-methionine + a flavodoxin semiquinone + H+ | cytosol | - | (NODE_356_length_46182_cov_17.607432_36) or (NODE_86_length_108149_cov_17.995384_33) or (NODE_397_length_43531_cov_16.157650_44) or (NODE_273_length_56136_cov_17.732548_30) | -
5.99.1.3-RXN: gyrase | a double stranded DNA + ATP → a negatively supercoiled DNA + ADP + phosphate | cytosol | - | NODE_755_length_28397_cov_17.273375_15 | -
RXN-22739 | L-Arabinofuranose ⇌ L-ribulofuranose | cytosol | - | NODE_7430_length_5027_cov_13.866452_6 | -
RXN-22740 | L-ribulofuranose ⇌ β-L-ribofuranse | cytosol | - | NODE_7430_length_5027_cov_13.866452_6 | -
GLUCISOM-RXN: glucose isomerase | α-D-glucopyranose ⇌ α-D-fructofuranose | cytosol | - | NODE_7430_length_5027_cov_13.866452_6 | -
RXN-22790 | aldehydo-D-glucose + L-glutamine → N-(1-deoxy-D-fructos-1-yl)-L-glutamine + H2O | cytosol | - | - | -
RXN-14808 | aldehydo-L-arabinose ⇌ L-Arabinose | cytosol | - | - | -
RXN-11837: 23S rRNA pseudouridine1911/1915/1917 synthase | a 23S rRNA uridine1911/1915/1917 → a pseudouridine1911/1915/1917 in 23S rRNA | cytosol | - | (NODE_533_length_36560_cov_16.272976_29) or (NODE_154_length_77502_cov_17.311219_78) or (NODE_1396_length_17576_cov_17.224302_7) | -
RXN-11836: 23S rRNA pseudouridine2605 synthase | uridine2605 in 23S rRNA → a pseudouridine2605 in 23S rRNA | cytosol | - | NODE_1396_length_17576_cov_17.224302_6 | -
PROTEIN-TYROSINE-PHOSPHATASE-RXN: protein-tyrosine phosphatase | a [protein]-L-tyrosine phosphate + H2O → phosphate + a [protein]-L-tyrosine | cytosol | - | (NODE_397_length_43531_cov_16.157650_14) or (NODE_86_length_108149_cov_17.995384_83) | -
2.1.1.72-RXN: DNA adenine methyltransferase | S-adenosyl-L-methionine + an adenine in DNA → S-adenosyl-L-homocysteine + an N6-methyladenine in DNA + H+ | cytosol | - | NODE_3582_length_8892_cov_14.124703_3 | -
RXN-22605 | (S)-lactate + H+ → (S)-lactic acid | cytosol | - | - | -
RXN-20459 | S-adenosyl-L-methionine ⇌ (R)-S-adenosyl-L-methionine | cytosol | - | - | -
RXN-11833: 16S rRNA pseudouridine516 synthase | a uridine516 in 16S rRNA ⇌ a 16S rRNA pseudouridine516 | cytosol | - | NODE_1396_length_17576_cov_17.224302_6 | -
RXN-14409 | aldehydo-D-galactose ⇌ Galactose | cytosol | - | - | -
RXN-1961: tRNAIle-lysidine synthetase | a cytidine34 in tRNAIle2 + L-lysine + ATP → a lysidine34 in tRNAIle2 + AMP + diphosphate + 2 H+ | cytosol | - | NODE_356_length_46182_cov_17.607432_38 | -
RXN-22388 | dihydrogen phosphate ⇌ phosphate + H+ | cytosol | - | - | -
3.2.2.24-RXN: ADP-D-ribosyl-[dinitrogen reductase] ADP-ribosylhydrolase | a [dinitrogen reductase]-Nω-α-( ADP-D-ribosyl)-L-arginine + H2O → ADP-D-ribose + a [dinitrogen reductase]-L-arginine | cytosol | - | (NODE_1950_length_13784_cov_18.790225_10) or (NODE_93_length_104323_cov_17.509984_74) | -
RXN-23752: [acyl-carrier-protein] S-malonyltransferase | a holo [CorC acyl-carrier protein] + malonyl-CoA → malonyl-[CorC acyl-carrier protein] + CoA | cytosol | - | NODE_50_length_135378_cov_16.205737_79 | -
RXN-22319 | acetic acid ⇌ acetate + H+ | cytosol | - | - | -
RXN-14408 | aldehydo-D-glucose ⇌ D-glucopyranose | cytosol | - | - | -
RXN0-2605: exodeoxyribonuclease V | a double stranded DNA + H2O → a 5'-phosphooligonucleotide | cytosol | - | NODE_14_length_219794_cov_16.904578_46 | -
RXN-16765 | NADPH → 1,2-dihydro-β-NADP | cytosol | - | - | -
RXN0-5515: CTP:2,3,4-saturated L-phosphatidate cytidylyltransferase | CTP + a 2,3,4-saturated 1,2-diacyl-sn-glycerol 3-phosphate + H+ → diphosphate + a CDP-2,3,4-saturated-diacylglycerol | cytosol | - | NODE_112_length_94190_cov_16.593605_38 | -
RXN-11811 | ammonia + H+ ⇌ ammonium | cytosol | - | - | -
3.4.19.11-RXN: endopeptidase I | N-acetylmuramoyl-L-ala-D-glu-(L)-meso-diaminopimelate -(L)-D-ala + H2O → N-acetylmuramoyl-L-ala-D-glu + meso-diaminopimeloyl-alanine | cytosol | - | (NODE_1396_length_17576_cov_17.224302_23) or (NODE_165_length_76063_cov_17.243185_10) | -
RXN-14207 | phosphoenolpyruvate + dGDP + H+ → pyruvate + dGTP | cytosol | - | NODE_14_length_219794_cov_16.904578_39 | -
RXN-20524 | CTP + a 1-acyl-2-arachidonoyl-sn-glycerol 3-phosphate + H+ → a CDP-1-acyl-2-arachidonoyl-glycerol + diphosphate | cytosol | - | NODE_112_length_94190_cov_16.593605_38 | -
3.1.26.3-RXN: ribonuclease III | RNase III mRNA processing substrate + 2 H2O → RNase III processing product mRNA + 2 an mRNA fragment | cytosol | - | NODE_1373_length_17912_cov_16.778462_8 | -
RXN-14192 | phosphoenolpyruvate + dADP + H+ → pyruvate + dATP | cytosol | - | NODE_14_length_219794_cov_16.904578_39 | -
RXN-14117 | phosphoenolpyruvate + GDP + H+ → pyruvate + GTP | cytosol | - | NODE_14_length_219794_cov_16.904578_39 | -
RXN-11051: 5-thyminyl-5,6-dihydrothymine lyase | (5R)-5,6-dihydro-5-(thymidin-7-yl)thymidine (in DNA) → two adjacent thymidines in DNA | cytosol | - | NODE_353_length_46380_cov_19.691376_1 | -
RXN0-7192 | biotin + ATP + H+ → biotinyl-5'-adenylate + diphosphate | cytosol | - | - | -
RXN-22002 | a [biotin carboxyl-carrier protein]-L-lysine + biotinyl-5'-adenylate → a [biotin carboxyl-carrier protein]-N6-biotinyl-L-lysine + AMP + 2 H+ | cytosol | - | - | -
RXN-10674 | an apo-AsbD acyl-carrier protein + CoA ⇌ adenosine 3',5'-bisphosphate + a holo-[AsbD acyl-carrier protein] + H+ | cytosol | - | NODE_334_length_48799_cov_19.430412_32 | -
325-BISPHOSPHATE-NUCLEOTIDASE-RXN: 3'(2'),5'-bisphosphate nucleotidase | adenosine 3',5'-bisphosphate + H2O → phosphate + AMP | cytosol | - | NODE_50_length_135378_cov_16.205737_67 | -
RXN-11588: 23S rRNA 2'-O-ribose G2251 methyltransferase | S-adenosyl-L-methionine + guanosine2251 in 23S rRNA → 2-O-methylguanosine2251 in 23S rRNA + S-adenosyl-L-homocysteine + H+ | cytosol | - | NODE_533_length_36560_cov_16.272976_19 | -
DNA-CYTOSINE-5--METHYLTRANSFERASE-RXN: DNA-cytosine methyltransferase | S-adenosyl-L-methionine + a cytosine in DNA → a 5-methylcytosine in DNA + S-adenosyl-L-homocysteine + H+ | cytosol | - | NODE_165_length_76063_cov_17.243185_6 | -
RXN-12462: 16S rRNA (cytidine1409-2'-O)-methyltransferase | S-adenosyl-L-methionine + a cytidine1409 in 16S rRNA → S-adenosyl-L-homocysteine + a 2'-O-methylcytidine1409 in 16S rRNA + H+ | cytosol | - | NODE_533_length_36560_cov_16.272976_12 | -
3.4.21.116-RXN: SpoIVB peptidase | H2O + a SpoIVB peptidase Precursor → a SpoIVB peptidase | cytosol | - | NODE_165_length_76063_cov_17.243185_56 | -
RXN-12463: 23S rRNA (cytidine1920-2'-O)-methyltransferase | S-adenosyl-L-methionine + a cytidine1920 in 23S rRNA → a 2'-O-methylcytidine1920 in 23S rRNA + S-adenosyl-L-homocysteine + H+ | cytosol | - | NODE_533_length_36560_cov_16.272976_12 | -
3.4.13.9-RXN: Xaa-Pro dipeptidase | a dipeptide with a C-terminal L-proline + H2O → a proteinogenic amino acid + L-proline | cytosol | - | NODE_14_length_219794_cov_16.904578_211 | -
RXN-11839: tRNA pseudouridine55 synthase | a uridine55 in tRNA → a pseudouridine55 in tRNA | cytosol | - | NODE_50_length_135378_cov_16.205737_68 | -
RXN0-2601: bifunctional DNA glycosylase | a pyrimidine base lesion in DNA + H2O ⇌ a [DNA]-3'-α,β-unsaturated aldehyde + a 5'-phospho-[DNA] + a modified nucleobase + H+ | cytosol | - | (NODE_810_length_26654_cov_16.510245_18) or (NODE_1373_length_17912_cov_16.778462_11) | -
DNA-LIGASE-NAD+-RXN: DNA ligase | a [DNA]-3'-hydroxyl + a 5'-phospho-[DNA] + NAD+ → a deoxyribonucleic acid + AMP + β-nicotinamide D-ribonucleotide + H+ | cytosol | - | NODE_507_length_37526_cov_16.990099_5 | -
DNA-DIRECTED-DNA-POLYMERASE-RXN: DNA polymerase | a 2'-deoxyribonucleoside 5'-triphosphate + a deoxyribonucleic acid → diphosphate + a deoxyribonucleic acid | cytosol | - | (NODE_86_length_108149_cov_17.995384_15) or (NODE_406_length_42898_cov_17.258082_3) or (NODE_234_length_62375_cov_17.325947_7) or (NODE_14_length_219794_cov_16.904578_104) or (NODE_93_length_104323_cov_17.509984_33) or (NODE_112_length_94190_cov_16.593605_35) or (NODE_273_length_56136_cov_17.732548_22) | -
RXN-20927: DNA polymerase | a 2'-deoxyribonucleoside 5'-triphosphate + a deoxyribonucleic acid → a deoxyribonucleic acid + 2 phosphate | cytosol | - | (NODE_86_length_108149_cov_17.995384_15) or (NODE_406_length_42898_cov_17.258082_3) or (NODE_234_length_62375_cov_17.325947_7) or (NODE_14_length_219794_cov_16.904578_104) or (NODE_93_length_104323_cov_17.509984_33) or (NODE_112_length_94190_cov_16.593605_35) or (NODE_273_length_56136_cov_17.732548_22) | -
RXN-17918 | a [DNA ligase]-N6-(5'-adenylyl)-L-lysine + a 5'-phospho-[DNA] + 2 H+ → an adenosine-5'-diphospho-5'-[DNA] + a [DNA ligase]-L-lysine | cytosol | - | - | -
RXN-17919 | an adenosine-5'-diphospho-5'-[DNA] + a [DNA]-3'-hydroxyl → a deoxyribonucleic acid + AMP + H+ | cytosol | - | - | -
RXN-17920 | NAD+ + a [DNA ligase]-L-lysine → a [DNA ligase]-N6-(5'-adenylyl)-L-lysine + β-nicotinamide D-ribonucleotide + 2 H+ | cytosol | - | - | -
3.4.11.1-RXN: aminopeptidase | a peptide with an N-terminal Xaa-L-proline + H2O → a proteinogenic amino acid + a peptide with an N-terminal L-proline + H+ | cytosol | - | NODE_14_length_219794_cov_16.904578_211 | -
RXN-22895 | β-D-glucosyl-N-hexadecanoylsphingosine + H2O → N-hexadecanoylsphingosine + D-glucopyranose | cytosol | - | NODE_533_length_36560_cov_16.272976_11 | -
3.4.11.9-RXN: proline aminopeptidase | a peptide with an N-terminal Xaa-L-proline + H2O → a proteinogenic amino acid + a peptide with an N-terminal L-proline + H+ | cytosol | - | NODE_14_length_219794_cov_16.904578_211 | -
RXN-21261: bifunctional uracil DNA glycosylase (G:U specific) | a uracil in DNA (I) + H2O → a [DNA]-3'-α,β-unsaturated aldehyde + a 5'-phospho-[DNA] + uracil + H+ | cytosol | - | (NODE_810_length_26654_cov_16.510245_18) or (NODE_1373_length_17912_cov_16.778462_11) | -
3.1.13.3-RXN: oligoribonuclease | a double-stranded oligonucleotide + H2O → a nucleoside 5'-monophosphate | cytosol | - | NODE_50_length_135378_cov_16.205737_67 | -
RXN-22897 | β-D-glucosyl-(1↔1')-N-hexadecanoylsphinganine + H2O → N-(hexadecanoyl)-sphinganine + Galactose | cytosol | - | NODE_533_length_36560_cov_16.272976_11 | -
RXN-20478: bifunctional thymine glycol DNA glycosylase | a thymine glycol in DNA + H2O → a [DNA]-3'-α,β-unsaturated aldehyde + a 5'-phospho-[DNA] + thymine glycol + H+ | cytosol | - | (NODE_810_length_26654_cov_16.510245_18) or (NODE_1373_length_17912_cov_16.778462_11) | -
RXN-14267 | N-acetyl-α-D-muramoyl-L-alanine + H2O → N-acetyl-D-muramate + L-alanine | cytosol | - | (NODE_406_length_42898_cov_17.258082_6) or (NODE_2796_length_10721_cov_17.012282_3) or (NODE_14_length_219794_cov_16.904578_208) | -
RXN-22778 | aldehydo-D-glucose + L-alanine → N-(1-deoxy-D-fructos-1-yl)-L-alanine + H2O | cytosol | - | - | -
RXN-10994: phosphopantetheinyl transferase | an apo-[VibB aryl-carrier protein] + CoA → a holo-[VibB aryl-carrier protein] + adenosine 3',5'-bisphosphate + H+ | cytosol | - | NODE_334_length_48799_cov_19.430412_32 | -
RXN-16938: N-acetylmuramoyl-L-alanine amidase | peptidoglycan dimer with pentapeptide stems (meso-diaminopimelate containing) + H2O → peptidoglycan dimer with a single pentapeptide stem (meso-diaminopimelate containing) + L-alanyl-γ-D-glutamyl-meso-2,6-diaminopimeloyl-D-alanyl-D-alanine | cytosol | - | (NODE_406_length_42898_cov_17.258082_6) or (NODE_2796_length_10721_cov_17.012282_3) or (NODE_14_length_219794_cov_16.904578_208) | -
3.4.21.88-RXN: LexA repressor | H2O + repressor LexA → cleaved repressor LexA | cytosol | - | NODE_93_length_104323_cov_17.509984_66 | -
RXN-16759 | an apo-[LYS2 L-2-aminoadipyl-carrier-protein] + CoA → adenosine 3',5'-bisphosphate + a holo-[LYS2 L-2-aminoadipyl-carrier-protein] + H+ | cytosol | - | NODE_334_length_48799_cov_19.430412_32 | -
RXN-11633: 16S rRNA m62A1518,m62A1519 dimethyltransferase | 4 S-adenosyl-L-methionine + adenine1518/adenine1519 in 16S rRNA → N6-dimethyladenine1518/N6-dimethyladenine1519in 16S rRNA + 4 S-adenosyl-L-homocysteine + 4 H+ | cytosol | - | NODE_93_length_104323_cov_17.509984_55 | -
3.4.24.32-RXN: N-acetylmuramoyl-L-alanine amidase | a lipid II + H2O → ditrans,octacis-undecaprenyldiphospho-N-acetyl-(N-acetylglucosaminyl)muramate + a peptidoglycan pentapeptide | cytosol | - | (NODE_406_length_42898_cov_17.258082_6) or (NODE_2796_length_10721_cov_17.012282_3) or (NODE_14_length_219794_cov_16.904578_208) | -
RXN-22613 | Und-PP-[β-D-GlcNAc-(1→4)]-MurNAc-L-Ala-γ-D-Glu-meso-DAP-D-Ala-D-Lac + H2O → ditrans,octacis-undecaprenyldiphospho-N-acetyl-(N-acetylglucosaminyl)muramate + L-alanyl-γ-D-glutamyl-meso-2,6-diaminopimeloyl-D-alanyl-D-lactate + H+ | cytosol | - | (NODE_406_length_42898_cov_17.258082_6) or (NODE_2796_length_10721_cov_17.012282_3) or (NODE_14_length_219794_cov_16.904578_208) | -
2-HALOACID-DEHALOGENASE-RXN: S-2-haloacid dehalogenase | an (S)-2-halocarboxylate + H2O → a (2R)-2-hydroxyfatty acid + a halide anion + H+ | cytosol | - | NODE_50_length_135378_cov_16.205737_91 | -
METHIONYL-TRNA-FORMYLTRANSFERASE-RXN: 10-formyltetrahydrofolate:L-methionyl-tRNAfMet N-formyltransferase | an N10-formyltetrahydrofolate + an L-methionyl-[initiator tRNAMet] → a tetrahydrofolate + an N-formyl-L-methionyl-[initiator tRNAmet] + H+ | cytosol | - | NODE_14_length_219794_cov_16.904578_199 | -
3.5.1.88-RXN: peptide deformylase | a [protein] N-terminal-formyl-L-methionine + H2O ⇌ an N-terminal L-methionyl-[protein] + formate | cytosol | - | (NODE_246_length_60926_cov_15.917793_39) or (NODE_14_length_219794_cov_16.904578_198) | -
RXN-16835: formate dehydrogenase (NAD+, ferredoxin) | 2 formate + NAD+ + 2 an oxidized ferredoxin [iron-sulfur] cluster ⇌ 2 CO2 + NADH + H+ + 2 a reduced ferredoxin [iron-sulfur] cluster | cytosol | - | (NODE_1352_length_18117_cov_16.319511_10) or (NODE_1352_length_18117_cov_16.319511_12) | -
RXN-23130 | 2 2,3-bis-O-phytanyl-sn-glycero-1-phospho-3'-sn-glycerol → glycerol-di-archaetidyl-cardiolipin + glycerol | cytosol | - | (NODE_2796_length_10721_cov_17.012282_6) or (NODE_507_length_37526_cov_16.990099_4) | -
RXN-11591: 16S rRNA m5C967 methyltransferase | S-adenosyl-L-methionine + a cytosine967 in 16S rRNA → a 5-methylcytosine967 in 16S rRNA + S-adenosyl-L-homocysteine + H+ | cytosol | - | NODE_93_length_104323_cov_17.509984_25 | -
RXN0-2584: uracil-DNA glycosylase | a uracil in DNA + H2O → a DNA containing an apurinic/apyrimidinic site + uracil | cytosol | - | NODE_93_length_104323_cov_17.509984_10 | -
4.2.99.18-RXN: AP endonuclease class I | a DNA containing an apurinic/apyrimidinic site → a DNA with 3'-terminal unsaturated sugar + a 5'-phospho-[DNA] + H+ | cytosol | - | (NODE_810_length_26654_cov_16.510245_18) or (NODE_1373_length_17912_cov_16.778462_11) | -
RXN-20410: endonuclease IV | a DNA containing an apurinic/apyrimidinic site + H2O → a 5'-deoxyribose-5-phosphate-[DNA] + a [DNA]-3'-hydroxyl + H+ | cytosol | - | NODE_14_length_219794_cov_16.904578_148 | -
3.1.11.2-RXN: 3' → 5' exonuclease | a [DNA]-3'-hydroxyl + H2O → a [DNA]-3'-hydroxyl + a 2'-deoxyribonucleoside 5'-monophosphate | cytosol | - | NODE_334_length_48799_cov_19.430412_27 | -
RXN-11598: 16S rRNA m3U1498 methyltransferase | S-adenosyl-L-methionine + a uracil1498 in 16S rRNA → S-adenosyl-L-homocysteine + an N3-methyluracil1498 in 16S rRNA + H+ | cytosol | - | NODE_14_length_219794_cov_16.904578_191 | -
RXN-22697 | an [L-cysteine desulfurase]-S-sulfanyl-L-cysteine + a [molybdopterin synthase sulfurtransferase]-L-cysteine → an [L-cysteine desulfurase]-L-cysteine + a [molybdopterin synthase sulfurtransferase]-S-sulfanyl-L-cysteine | cytosol | - | - | -
RXN-12587 | an [L-cysteine desulfurase]-S-sulfanyl-L-cysteine + an unsulfurated ⇌ an [L-cysteine desulfurase]-L-cysteine + a sulfurated | cytosol | - | - | -
RXN0-6366: protein methylthiotransferase | 2 S-adenosyl-L-methionine + a [ribosomal protein S12] L-aspartate89 + a sulfurated + a reduced two electron carrier → a [ribosomal protein S12]-3-methylsulfanyl-L-aspartate89 + S-adenosyl-L-homocysteine + an unsulfurated + L-methionine + 5'-deoxyadenosine + an oxidized electron carrier + 2 H+ | cytosol | - | NODE_823_length_26340_cov_17.603957_12 | -
RXN-20697 | a [glutathione-S-transferase]-L-cysteine + glutathione + an oxidized electron carrier → a [glutathione-S-transferase]-(glutathion-S-yl)-L-cysteine + a reduced two electron carrier | cytosol | - | - | -